# Metabolic pathways - Escherichia fergusonii (part 3 of 9)
KEGG pathway efe01100
Organism: Escherichia fergusonii (Prokaryotes > Bacteria > Enterobacteria > Escherichia)
The steps and any description are KEGG's general ones. This genome's genes are matched to them by orthology.

Phenylacetate degradation, phenylaxetate => acetyl-CoA/succinyl-CoA (module M00878, complete in this genome):
(5) 3-Oxo-5,6-dehydrosuberyl-CoA semialdehyde <=> 3-Oxo-5,6-dehydrosuberyl-CoA. 3-Oxo-5,6-dehydrosuberyl-CoA semialdehyde + NADP+ + H2O <=> 3-Oxo-5,6-dehydrosuberyl-CoA + NADPH + H+ (R09820, EC 1.2.1.91). Catalysed by oxepin-CoA hydrolase / 3-oxo-5,6-dehydrosuberyl-CoA semialdehyde dehydrogenase: maoC.
(6) 3-Oxo-5,6-dehydrosuberyl-CoA <=> 5-Carboxy-2-pentenoyl-CoA. 3-Oxo-5,6-dehydrosuberyl-CoA + CoA <=> 5-Carboxy-2-pentenoyl-CoA + Acetyl-CoA (R09839, EC 2.3.1.223). Catalysed by 3-oxo-5,6-didehydrosuberyl-CoA/3-oxoadipyl-CoA thiolase: paaE (EFER_1599); 2-(1,2-epoxy-1,2-dihydrophenyl)acetyl-CoA isomerase: paaG.
(7) 5-Carboxy-2-pentenoyl-CoA <=> (3S)-3-Hydroxyadipyl-CoA. 5-Carboxy-2-pentenoyl-CoA + H2O <=> (3S)-3-Hydroxyadipyl-CoA (R06942, EC 4.2.1.17). Catalysed by enoyl-CoA hydratase: paaF; 3-hydroxyacyl-CoA dehydrogenase / enoyl-CoA hydratase / 3-hydroxybutyryl-CoA epimerase: yfcX; 3-hydroxyacyl-CoA dehydrogenase / enoyl-CoA hydratase / 3-hydroxybutyryl-CoA epimerase / enoyl-CoA isomerase: fadB.
(8) (3S)-3-Hydroxyadipyl-CoA <=> 3-Oxoadipyl-CoA. (3S)-3-Hydroxyadipyl-CoA + NAD+ <=> 3-Oxoadipyl-CoA + NADH + H+ (R06941, EC 1.1.1.157, 1.1.1.35). Catalysed by 3-hydroxybutyryl-CoA dehydrogenase: paaH (EFER_1601); 3-hydroxyacyl-CoA dehydrogenase / enoyl-CoA hydratase / 3-hydroxybutyryl-CoA epimerase: yfcX; 3-hydroxyacyl-CoA dehydrogenase / enoyl-CoA hydratase / 3-hydroxybutyryl-CoA epimerase / enoyl-CoA isomerase: fadB.
(9) 3-Oxoadipyl-CoA <=> Succinyl-CoA. Succinyl-CoA + Acetyl-CoA <=> CoA + 3-Oxoadipyl-CoA (R00829, EC 2.3.1.16, 2.3.1.174). Catalysed by acetyl-CoA acyltransferase: yfcY, fadA; 3-oxo-5,6-didehydrosuberyl-CoA/3-oxoadipyl-CoA thiolase: paaE.

Thiamine biosynthesis, prokaryotes, AIR (+ DXP/tyrosine) => TMP/TPP (module M00127, complete in this genome):
(1) Sulfur-carrier protein <=> Adenylyl-[sulfur-carrier protein]. Sulfur-carrier protein + ATP <=> Adenylyl-[sulfur-carrier protein] + Diphosphate (R07459, EC 2.7.7.73). Catalysed by sulfur carrier protein ThiS adenylyltransferase: thiF (EFER_3762).
(2) Adenylyl-[sulfur-carrier protein] <=> Thiocarboxy-[sulfur-carrier protein]. [Enzyme]-S-sulfanylcysteine + Adenylyl-[sulfur-carrier protein] + Reduced acceptor <=> AMP + Thiocarboxy-[sulfur-carrier protein] + [Enzyme]-cysteine + Acceptor (R07461, EC 2.8.1.4). Catalysed by tRNA uracil 4-sulfurtransferase: thiI (EFER_2602).
(3) New starting compound: L-Tyrosine <=> Iminoglycine. L-Tyrosine + S-Adenosyl-L-methionine + Reduced acceptor <=> Iminoglycine + 4-Cresol + 5'-Deoxyadenosine + L-Methionine + Acceptor (R10246, EC 4.1.99.19). Catalysed by 2-iminoacetate synthase: thiH (EFER_3765).
(4) 1-Deoxy-D-xylulose 5-phosphate + Iminoglycine + Thiocarboxy-[sulfur-carrier protein] <=> 2-[(2R,5Z)-2-Carboxy-4-methylthiazol-5(2H)-ylidene]ethyl phosphate. 1-Deoxy-D-xylulose 5-phosphate + Iminoglycine + Thiocarboxy-[sulfur-carrier protein] <=> 2-[(2R,5Z)-2-Carboxy-4-methylthiazol-5(2H)-ylidene]ethyl phosphate + Sulfur-carrier protein + 2 H2O (R10247, EC 2.8.1.10). Catalysed by thiazole synthase: thiG (EFER_3764).
(5) 2-[(2R,5Z)-2-Carboxy-4-methylthiazol-5(2H)-ylidene]ethyl phosphate <=> 2-(2-Carboxy-4-methylthiazol-5-yl)ethyl phosphate. Reaction R09977. No gene is listed for this step.
(6) New starting compound: Aminoimidazole ribotide <=> 4-Amino-2-methyl-5-(phosphooxymethyl)pyrimidine. Aminoimidazole ribotide + S-Adenosyl-L-methionine <=> 4-Amino-2-methyl-5-(phosphooxymethyl)pyrimidine + 5'-Deoxyadenosine + L-Methionine + Formate + CO (R03472, EC 4.1.99.17). Catalysed by phosphomethylpyrimidine synthase: thiC (EFER_3760).
(7) 4-Amino-2-methyl-5-(phosphooxymethyl)pyrimidine <=> 4-Amino-5-hydroxymethyl-2-methylpyrimidine diphosphate. ATP + 4-Amino-2-methyl-5-(phosphooxymethyl)pyrimidine <=> ADP + 4-Amino-5-hydroxymethyl-2-methylpyrimidine diphosphate (R04509, EC 2.7.4.7). Catalysed by hydroxymethylpyrimidine/phosphomethylpyrimidine kinase: thiD (EFER_2189).
(8) 4-Amino-5-hydroxymethyl-2-methylpyrimidine diphosphate + 2-(2-Carboxy-4-methylthiazol-5-yl)ethyl phosphate <=> Thiamin monophosphate. 4-Amino-5-hydroxymethyl-2-methylpyrimidine diphosphate + 2-(2-Carboxy-4-methylthiazol-5-yl)ethyl phosphate <=> Thiamin monophosphate + Diphosphate + CO2 (R10712, EC 2.5.1.3). Catalysed by thiamine-phosphate pyrophosphorylase: thiE (EFER_3761).
(9) Thiamin monophosphate <=> Thiamin diphosphate. ATP + Thiamin monophosphate <=> ADP + Thiamin diphosphate (R00617, EC 2.7.4.16). Catalysed by thiamine-monophosphate kinase: thiL (EFER_2608).

Deoxyribonucleotide biosynthesis, ADP/GDP/CDP/UDP => dATP/dGTP/dCTP/dUTP (module M00053, complete in this genome):
(1) ADP <=> dADP. dADP + Thioredoxin disulfide + H2O <=> Thioredoxin + ADP (R02017, EC 1.17.4.1). Catalysed by ribonucleoside-diphosphate reductase alpha chain: nrdE (EFER_0395), nrdA (EFER_0931); ribonucleoside-diphosphate reductase beta chain: nrdF (EFER_0394), nrdB (EFER_0930).
(2) dADP <=> dATP. ATP + dADP <=> ADP + dATP (R01137, EC 2.7.4.6). Catalysed by nucleoside-diphosphate kinase: ndk (EFER_0654).
(3) New starting compound: GDP <=> dGDP. dGDP + Thioredoxin disulfide + H2O <=> GDP + Thioredoxin (R02019, EC 1.17.4.1). Catalysed by ribonucleoside-diphosphate reductase alpha chain: nrdE, nrdA; ribonucleoside-diphosphate reductase beta chain: nrdF, nrdB.
(4) dGDP <=> dGTP. ATP + dGDP <=> ADP + dGTP (R01857, EC 2.7.4.6). Catalysed by nucleoside-diphosphate kinase: ndk.
(5) New starting compound: CDP <=> dCDP. dCDP + Thioredoxin disulfide + H2O <=> Thioredoxin + CDP (R02024, EC 1.17.4.1). Catalysed by ribonucleoside-diphosphate reductase alpha chain: nrdE, nrdA; ribonucleoside-diphosphate reductase beta chain: nrdF, nrdB.
(6) dCDP <=> dCTP. ATP + dCDP <=> ADP + dCTP (R02326, EC 2.7.4.6). Catalysed by nucleoside-diphosphate kinase: ndk.
(7) New starting compound: UDP <=> dUDP. dUDP + Thioredoxin disulfide + H2O <=> Thioredoxin + UDP (R02018, EC 1.17.4.1). Catalysed by ribonucleoside-diphosphate reductase alpha chain: nrdE, nrdA; ribonucleoside-diphosphate reductase beta chain: nrdF, nrdB.
(8) dUDP <=> dUTP. ATP + dUDP <=> ADP + dUTP (R02331, EC 2.7.4.6). Catalysed by nucleoside-diphosphate kinase: ndk.

Gluconeogenesis, oxaloacetate => fructose-6P (module M00003, complete in this genome):
(1) Oxaloacetate <=> Phosphoenolpyruvate. ATP + Oxaloacetate <=> ADP + Phosphoenolpyruvate + CO2 (R00341, EC 4.1.1.49). Catalysed by phosphoenolpyruvate carboxykinase (ATP): pck (EFER_3369).
(2) Phosphoenolpyruvate <=> 2-Phospho-D-glycerate. Reaction R00658 (eno), as in step 9 of module M00001.
(3) 2-Phospho-D-glycerate <=> 3-Phospho-D-glycerate. Reaction R01518 (gpmA, gpmI, ytjC), as in step 8 of module M00001.
(4) 3-Phospho-D-glycerate <=> 3-Phospho-D-glyceroyl phosphate. Reaction R01512 (pgk), as in step 7 of module M00001.
(5) 3-Phospho-D-glyceroyl phosphate <=> D-Glyceraldehyde 3-phosphate. Reaction R01061 (gapA, gapC), as in step 6 of module M00001.
(6) D-Glyceraldehyde 3-phosphate <=> Glycerone phosphate. Reaction R01015 (EFER_0431, tpiA), as in step 5 of module M00001.
(7) Glycerone phosphate + D-Glyceraldehyde 3-phosphate <=> D-Fructose 1,6-bisphosphate. Reaction R01068 (fbaA, fbaB), as in step 4 of module M00001.
(8) D-Fructose 1,6-bisphosphate <=> D-Fructose 6-phosphate. D-Fructose 1,6-bisphosphate + H2O <=> D-Fructose 6-phosphate + Orthophosphate (R00762, EC 3.1.3.11). Catalysed by fructose-1,6-bisphosphatase II: yggF (EFER_2862), glpX (EFER_3848); fructose-1,6-bisphosphatase I: fbp (EFER_4310).

Benzoate degradation, benzoate => catechol / methylbenzoate => methylcatechol (module M00551, complete in this genome):
(1) Benzoate <=> (1R,6S)-1,6-Dihydroxycyclohexa-2,4-diene-1-carboxylate. Benzoate + NADH + H+ + Oxygen <=> (1R,6S)-1,6-Dihydroxycyclohexa-2,4-diene-1-carboxylate + NAD+ (R05621, EC 1.14.12.10). Catalysed by benzoate/toluate 1,2-dioxygenase subunit alpha: benA (EFER_1482); benzoate/toluate 1,2-dioxygenase subunit beta: benB (EFER_1483); benzoate/toluate 1,2-dioxygenase reductase component: benC (EFER_1484).
(2) (1R,6S)-1,6-Dihydroxycyclohexa-2,4-diene-1-carboxylate <=> Catechol. (1R,6S)-1,6-Dihydroxycyclohexa-2,4-diene-1-carboxylate + NAD+ <=> Catechol + NADH + CO2 + H+ (R00813, EC 1.3.1.25). Catalysed by dihydroxycyclohexadiene carboxylate dehydrogenase: benD (EFER_1485).
(3) New starting compound: Toluate <=> cis-1,2-Dihydroxy-4-methylcyclohexa-3,5-diene-1-carboxylate. Toluate + Oxygen + NADH + H+ <=> cis-1,2-Dihydroxy-4-methylcyclohexa-3,5-diene-1-carboxylate + NAD+ (R05290, EC 1.14.12.-). Catalysed by benzoate/toluate 1,2-dioxygenase subunit alpha: benA; benzoate/toluate 1,2-dioxygenase subunit beta: benB; benzoate/toluate 1,2-dioxygenase reductase component: benC.
(4) cis-1,2-Dihydroxy-4-methylcyclohexa-3,5-diene-1-carboxylate <=> 4-Methylcatechol. cis-1,2-Dihydroxy-4-methylcyclohexa-3,5-diene-1-carboxylate + NAD+ <=> 4-Methylcatechol + CO2 + NADH + H+ (R05292, EC 1.3.1.67). Catalysed by dihydroxycyclohexadiene carboxylate dehydrogenase: benD.
(5) New starting compound: o-Toluate <=> 1,2-Dihydroxy-6-methylcyclohexa-3,5-dienecarboxylate. o-Toluate + Oxygen + NADH + H+ <=> 1,2-Dihydroxy-6-methylcyclohexa-3,5-dienecarboxylate + NAD+ (R05428, EC 1.14.12.-). Catalysed by benzoate/toluate 1,2-dioxygenase subunit alpha: benA; benzoate/toluate 1,2-dioxygenase subunit beta: benB; benzoate/toluate 1,2-dioxygenase reductase component: benC.
(6) 1,2-Dihydroxy-6-methylcyclohexa-3,5-dienecarboxylate <=> 2,3-Dihydroxytoluene. 1,2-Dihydroxy-6-methylcyclohexa-3,5-dienecarboxylate + NAD+ <=> 2,3-Dihydroxytoluene + NADH + CO2 + H+ (R05314, EC 1.3.1.68). Catalysed by dihydroxycyclohexadiene carboxylate dehydrogenase: benD.
(7) New starting compound: m-Methylbenzoate <=> 1,6-Dihydroxy-5-methylcyclohexa-2,4-dienecarboxylate. m-Methylbenzoate + NADH + Oxygen + H+ <=> 1,6-Dihydroxy-5-methylcyclohexa-2,4-dienecarboxylate + NAD+ (R05665, EC 1.14.12.-). Catalysed by benzoate/toluate 1,2-dioxygenase subunit alpha: benA; benzoate/toluate 1,2-dioxygenase subunit beta: benB; benzoate/toluate 1,2-dioxygenase reductase component: benC.
(8) 1,6-Dihydroxy-5-methylcyclohexa-2,4-dienecarboxylate <=> 2,3-Dihydroxytoluene. 1,6-Dihydroxy-5-methylcyclohexa-2,4-dienecarboxylate + NAD+ <=> 2,3-Dihydroxytoluene + CO2 + NADH + H+ (R05309, EC 1.3.1.-). Catalysed by dihydroxycyclohexadiene carboxylate dehydrogenase: benD.

Siroheme biosynthesis, glutamyl-tRNA => siroheme (module M00846, complete in this genome):
(1) L-Glutamyl-tRNA(Glu) <=> (S)-4-Amino-5-oxopentanoate. Reaction R04109 (hemA), as in step 2 of module M00121.
(2) (S)-4-Amino-5-oxopentanoate <=> 5-Aminolevulinate. Reaction R02272 (hemL), as in step 3 of module M00121.
(3) 5-Aminolevulinate <=> Porphobilinogen. Reaction R00036 (hemB), as in step 4 of module M00121.
(4) Porphobilinogen <=> Hydroxymethylbilane. Reaction R00084 (hemC), as in step 5 of module M00121.
(5) Hydroxymethylbilane <=> Uroporphyrinogen III. Reaction R03165 (hemD), as in step 6 of module M00121.
(6) Uroporphyrinogen III <=> Precorrin 2. 2 S-Adenosyl-L-methionine + Uroporphyrinogen III <=> 2 S-Adenosyl-L-homocysteine + Precorrin 2 (R03194, EC 2.1.1.107). Catalysed by uroporphyrin-III C-methyltransferase / precorrin-2 dehydrogenase / sirohydrochlorin ferrochelatase: cysG (EFER_3340); uroporphyrin-III C-methyltransferase: hemX (EFER_3702).
(7) Precorrin 2 <=> Sirohydrochlorin. Precorrin 2 + NAD+ <=> Sirohydrochlorin + NADH + H+ (R03947, EC 1.3.1.76). Catalysed by uroporphyrin-III C-methyltransferase / precorrin-2 dehydrogenase / sirohydrochlorin ferrochelatase: cysG.
(8) Sirohydrochlorin <=> Siroheme. Siroheme + 2 H+ <=> Fe2+ + Sirohydrochlorin (R02864, EC 4.99.1.4). Catalysed by uroporphyrin-III C-methyltransferase / precorrin-2 dehydrogenase / sirohydrochlorin ferrochelatase: cysG.

Ubiquinone biosynthesis, O2-independent, prokaryotes, chorismate (+ polyprenyl-PP) => ubiquinol (module M00989, complete in this genome):
(1) Chorismate <=> 4-Hydroxybenzoate. Reaction R01302 (ubiC), as in step 1 of module M00117.
(2) 4-Hydroxybenzoate + all-trans-Polyprenyl diphosphate <=> 4-Hydroxy-3-polyprenylbenzoate. Reaction R05000 (ubiA), as in step 2 of module M00117.
(3) 4-Hydroxy-3-polyprenylbenzoate <=> 2-Polyprenylphenol. Reaction R04985 (ubiD, EFER_0330, ubiX), as in step 3 of module M00117.
(4) 2-Polyprenylphenol <=> 2-Polyprenyl-6-hydroxyphenol. 2-Polyprenylphenol + Prephenate + Acceptor <=> 2-Polyprenyl-6-hydroxyphenol + Phenylpyruvate + CO2 + Reduced acceptor (R13439, EC 1.97.1.15). Catalysed by 2-(all-trans-polyprenyl)phenol 6-hydroxylase (prephenate) UbiU: yhbU (EFER_3121); 2-(all-trans-polyprenyl)phenol 6-hydroxylase (prephenate) UbiV: yhbV (EFER_3122).
(5) 2-Polyprenyl-6-hydroxyphenol <=> 2-Polyprenyl-6-methoxyphenol. Reaction R08769 (ubiG), as in step 5 of module M00117.
(6) 2-Polyprenyl-6-methoxyphenol <=> 2-Methoxy-6-all-trans-polyprenyl-1,4-benzoquinol. 2-Polyprenyl-6-methoxyphenol + Prephenate + Acceptor <=> 2-Methoxy-6-all-trans-polyprenyl-1,4-benzoquinol + Phenylpyruvate + CO2 + Reduced acceptor (R13440, EC 1.97.1.15). Catalysed by 2-(all-trans-polyprenyl)phenol 6-hydroxylase (prephenate) UbiU: yhbU; 2-(all-trans-polyprenyl)phenol 6-hydroxylase (prephenate) UbiV: yhbV.
(7) 2-Methoxy-6-all-trans-polyprenyl-1,4-benzoquinol <=> 5-Methoxy-2-methyl-3-(all-trans-polyprenyl)benzene-1,4-diol. Reaction R09737 (ubiE), as in step 7 of module M00117.
(8) 5-Methoxy-2-methyl-3-(all-trans-polyprenyl)benzene-1,4-diol <=> 3-Demethylubiquinol. 5-Methoxy-2-methyl-3-(all-trans-polyprenyl)benzene-1,4-diol + Prephenate + Acceptor <=> 3-Demethylubiquinol + Phenylpyruvate + CO2 + Reduced acceptor (R13441, EC 1.97.1.15). Catalysed by 2-(all-trans-polyprenyl)phenol 6-hydroxylase (prephenate) UbiU: yhbU; 2-(all-trans-polyprenyl)phenol 6-hydroxylase (prephenate) UbiV: yhbV.
(9) 3-Demethylubiquinol <=> Ubiquinol. Reaction R12657 (ubiG), as in step 9 of module M00117.

PreQ1 biosynthesis, GTP => 7-Aminomethyl-7-deazaguanine (module M00988, complete in this genome):
(1) GTP <=> Formamidopyrimidine nucleoside triphosphate. Reaction R00428 (folE), as in step 1 of module M00126.
(2) Formamidopyrimidine nucleoside triphosphate <=> 2,5-Diaminopyrimidine nucleoside triphosphate. Reaction R05046 (folE), as in step 2 of module M00126.
(3) 2,5-Diaminopyrimidine nucleoside triphosphate <=> 2,5-Diamino-6-(5'-triphosphoryl-3',4'-trihydroxy-2'-oxopentyl)-amino-4-oxopyrimidine. Reaction R05048 (folE), as in step 3 of module M00126.
(4) 2,5-Diamino-6-(5'-triphosphoryl-3',4'-trihydroxy-2'-oxopentyl)-amino-4-oxopyrimidine <=> 7,8-Dihydroneopterin 3'-triphosphate. Reaction R04639 (folE), as in step 4 of module M00126.
(5) 7,8-Dihydroneopterin 3'-triphosphate <=> 6-Carboxy-5,6,7,8-tetrahydropterin. 7,8-Dihydroneopterin 3'-triphosphate + H2O <=> 6-Carboxy-5,6,7,8-tetrahydropterin + Acetaldehyde + Triphosphate (R09959, EC 4.1.2.50). Catalysed by 6-pyruvoyltetrahydropterin/6-carboxytetrahydropterin synthase: ygcM (EFER_0297).
(6) 6-Carboxy-5,6,7,8-tetrahydropterin <=> 7-Carboxy-7-carbaguanine. 6-Carboxy-5,6,7,8-tetrahydropterin <=> 7-Carboxy-7-carbaguanine + Ammonia (R10002, EC 4.3.99.3). Catalysed by 7-carboxy-7-deazaguanine synthase: ygcF (EFER_0293).
(7) 7-Carboxy-7-carbaguanine <=> 7-Cyano-7-carbaguanine. 2 ATP + Ammonia + 7-Carboxy-7-carbaguanine <=> 2 AMP + 2 Diphosphate + 7-Cyano-7-carbaguanine (R09978, EC 6.3.4.20). Catalysed by 7-cyano-7-deazaguanine synthase: queC (EFER_2573).
(8) 7-Cyano-7-carbaguanine <=> 7-Aminomethyl-7-carbaguanine. 7-Aminomethyl-7-carbaguanine + 2 NADP+ <=> 7-Cyano-7-carbaguanine + 2 NADPH + 2 H+ (R07605, EC 1.7.1.13). Catalysed by 7-cyano-7-deazaguanine reductase: queF (EFER_0266).

Methylcitrate cycle (module M00982, complete in this genome):
(1) Oxaloacetate + Propanoyl-CoA <=> 2-Methylcitrate. 2-Methylcitrate + CoA <=> Propanoyl-CoA + Oxaloacetate + H2O (R00931, EC 2.3.3.5). Catalysed by 2-methylcitrate synthase: prpC.
(2) 2-Methylcitrate <=> 2-Methyl-trans-aconitate. Reaction R11263. No gene is listed for this step.
(3) 2-Methyl-trans-aconitate <=> (Z)-But-2-ene-1,2,3-tricarboxylate. Reaction R11264. No gene is listed for this step.
- Alternative to steps 2-3: 2-Methylcitrate <=> (Z)-But-2-ene-1,2,3-tricarboxylate. 2-Methylcitrate <=> (Z)-But-2-ene-1,2,3-tricarboxylate + H2O (R04424, EC 4.2.1.79). Catalysed by 2-methylcitrate dehydratase: prpD (EFER_2658).
(4) (Z)-But-2-ene-1,2,3-tricarboxylate <=> (2S,3R)-3-Hydroxybutane-1,2,3-tricarboxylate. (2S,3R)-3-Hydroxybutane-1,2,3-tricarboxylate <=> (Z)-But-2-ene-1,2,3-tricarboxylate + H2O (R04425, EC 4.2.1.99). Catalysed by aconitate hydratase 2 / 2-methylisocitrate dehydratase: acnB, EFER_3669; aconitate hydratase A / 2-methylisocitrate dehydratase: acnA.
(5) (2S,3R)-3-Hydroxybutane-1,2,3-tricarboxylate <=> Succinate. (2S,3R)-3-Hydroxybutane-1,2,3-tricarboxylate <=> Pyruvate + Succinate (R00409, EC 4.1.3.30). Catalysed by isocitrate/methylisocitrate lyase: aceA (EFER_4068); methylisocitrate lyase: prpB (EFER_2660).
(6) Succinate <=> Fumarate. Reaction R02164 (sdhA, sdhB, sdhC, sdhD, frdA, frdB, frdC, frdD), as in step 8 of module M00009.
(7) Fumarate <=> (S)-Malate. Reaction R01082 (ydhZ, fumA, EFER_2382, fumB, fumC, yggD), as in step 9 of module M00009.
(8) (S)-Malate <=> Oxaloacetate. Reaction R00342 (mdh), as in step 10 of module M00009. Alternatively: Reaction R00361 (mqo), as in step 10 of module M00009.

Shikimate pathway, phosphoenolpyruvate + erythrose-4P => chorismate (module M00022, complete in this genome):
(1) Phosphoenolpyruvate + D-Erythrose 4-phosphate <=> 2-Dehydro-3-deoxy-D-arabino-heptonate 7-phosphate. Phosphoenolpyruvate + D-Erythrose 4-phosphate + H2O <=> 2-Dehydro-3-deoxy-D-arabino-heptonate 7-phosphate + Orthophosphate (R01826, EC 2.5.1.54). Catalysed by 3-deoxy-7-phosphoheptulonate synthase: aroF (EFER_0468), aroH (EFER_1360), aroG (EFER_2356).
(2) 2-Dehydro-3-deoxy-D-arabino-heptonate 7-phosphate <=> 3-Dehydroquinate. 2-Dehydro-3-deoxy-D-arabino-heptonate 7-phosphate <=> 3-Dehydroquinate + Orthophosphate (R03083, EC 4.2.3.4). Catalysed by 3-dehydroquinate synthase: aroB (EFER_3355).
(3) 3-Dehydroquinate <=> 3-Dehydroshikimate. 3-Dehydroquinate <=> 3-Dehydroshikimate + H2O (R03084, EC 4.2.1.10). Catalysed by 3-dehydroquinate dehydratase I: aroD (EFER_0089).
(4) 3-Dehydroshikimate <=> Shikimate. Shikimate + NADP+ <=> 3-Dehydroshikimate + NADPH + H+ (R02413, EC 1.1.1.25). Catalysed by shikimate dehydrogenase: aroE (EFER_3265).
(5) Shikimate <=> Shikimate 3-phosphate. ATP + Shikimate <=> ADP + Shikimate 3-phosphate (R02412, EC 2.7.1.71). Catalysed by shikimate kinase: aroL (EFER_2635), aroK (EFER_3356).
(6) Shikimate 3-phosphate <=> 5-O-(1-Carboxyvinyl)-3-phosphoshikimate. Phosphoenolpyruvate + Shikimate 3-phosphate <=> Orthophosphate + 5-O-(1-Carboxyvinyl)-3-phosphoshikimate (R03460, EC 2.5.1.19). Catalysed by 3-phosphoshikimate 1-carboxyvinyltransferase: aroA (EFER_1053).
(7) 5-O-(1-Carboxyvinyl)-3-phosphoshikimate <=> Chorismate. 5-O-(1-Carboxyvinyl)-3-phosphoshikimate <=> Chorismate + Orthophosphate (R01714, EC 4.2.3.5). Catalysed by chorismate synthase: aroC (EFER_0834).

Pyridoxal phosphate biosynthesis, erythrose-4P => pyridoxal-P (module M00124, complete in this genome):
(1) D-Erythrose 4-phosphate <=> 4-Phospho-D-erythronate. D-Erythrose 4-phosphate + NAD+ + H2O <=> 4-Phospho-D-erythronate + NADH + H+ (R01825, EC 1.2.1.72). Catalysed by D-erythrose 4-phosphate dehydrogenase: epd (EFER_2859).
(2) 4-Phospho-D-erythronate <=> 2-Oxo-3-hydroxy-4-phosphobutanoate. 4-Phospho-D-erythronate + NAD+ <=> 2-Oxo-3-hydroxy-4-phosphobutanoate + NADH + H+ (R04210, EC 1.1.1.290). Catalysed by erythronate-4-phosphate dehydrogenase: pdxB (EFER_0843).
(3) 2-Oxo-3-hydroxy-4-phosphobutanoate <=> O-Phospho-4-hydroxy-L-threonine. O-Phospho-4-hydroxy-L-threonine + 2-Oxoglutarate <=> 2-Oxo-3-hydroxy-4-phosphobutanoate + L-Glutamate (R05085, EC 2.6.1.52). Catalysed by phosphoserine aminotransferase: serC (EFER_1052).
(4) O-Phospho-4-hydroxy-L-threonine <=> 2-Amino-3-oxo-4-phosphonooxybutyrate. O-Phospho-4-hydroxy-L-threonine + NAD+ <=> 2-Amino-3-oxo-4-phosphonooxybutyrate + NADH + H+ (R05681, EC 1.1.1.262). Catalysed by 4-hydroxythreonine-4-phosphate dehydrogenase: pdxA (EFER_0063).
(5) 2-Amino-3-oxo-4-phosphonooxybutyrate <=> 3-Amino-2-oxopropyl phosphate. 2-Amino-3-oxo-4-phosphonooxybutyrate <=> 3-Amino-2-oxopropyl phosphate + CO2 (R07406, EC 1.1.1.262). Catalysed by 4-hydroxythreonine-4-phosphate dehydrogenase: pdxA.
(6) 3-Amino-2-oxopropyl phosphate <=> Pyridoxine phosphate. 3-Amino-2-oxopropyl phosphate + 1-Deoxy-D-xylulose 5-phosphate <=> Pyridoxine phosphate + Orthophosphate + 2 H2O (R05838, EC 2.6.99.2). Catalysed by pyridoxine 5-phosphate synthase: pdxJ (EFER_0510).
(7) Pyridoxine phosphate <=> Pyridoxal phosphate. Pyridoxine phosphate + Oxygen <=> Hydrogen peroxide + Pyridoxal phosphate (R00278, EC 1.4.3.5). Catalysed by pyridoxamine 5'-phosphate oxidase: pdxH (EFER_1405).

Lysine degradation, bacteria, L-lysine => succinate (module M00956, complete in this genome):
(1) L-Lysine <=> Cadaverine. L-Lysine <=> Cadaverine + CO2 (R00462, EC 4.1.1.18). Catalysed by lysine decarboxylase: ldcC (EFER_0209), cadA (EFER_1900).
(2) Cadaverine <=> 5-Aminopentanal. Cadaverine + 2-Oxoglutarate <=> 5-Aminopentanal + L-Glutamate (R12214, EC 2.6.1.82). Catalysed by putrescine aminotransferase: ygjG (EFER_3025).
(3) 5-Aminopentanal <=> 5-Aminopentanoate. 5-Aminopentanal + NAD+ + H2O <=> 5-Aminopentanoate + NADH + H+ (R12215, EC 1.2.1.19). Catalysed by aminobutyraldehyde dehydrogenase: ydcW (EFER_1518).
(4) 5-Aminopentanoate <=> 5-Oxopentanoate. 5-Aminopentanoate + 2-Oxoglutarate <=> 5-Oxopentanoate + L-Glutamate (R02274, EC 2.6.1.48). Catalysed by 4-aminobutyrate aminotransferase / (S)-3-amino-2-methylpropionate transaminase / 5-aminovalerate transaminase: gabT (EFER_0410).
(5) 5-Oxopentanoate <=> Glutarate. 5-Oxopentanoate + NAD+ + H2O <=> Glutarate + NADH + H+ (R02401, EC 1.2.1.20). Catalysed by succinate-semialdehyde dehydrogenase / glutarate-semialdehyde dehydrogenase: gabD (EFER_0411).
(6) Glutarate + 2-Oxoglutarate <=> (S)-2-Hydroxyglutarate + Succinate. Glutarate + 2-Oxoglutarate + Oxygen <=> (S)-2-Hydroxyglutarate + Succinate + CO2 (R12216, EC 1.14.11.64). Catalysed by glutarate dioxygenase: ygaT (EFER_0413).
(7) (S)-2-Hydroxyglutarate <=> 2-Oxoglutarate. (S)-2-Hydroxyglutarate + Quinone <=> 2-Oxoglutarate + Hydroquinone (R12217, EC 1.1.5.13). Catalysed by (S)-2-hydroxyglutarate dehydrogenase: ygaF (EFER_0412).

UDP-MurNAc biosynthesis, Fru-6P => UDP-MurNAc (module M00995, complete in this genome):
(1) D-Fructose 6-phosphate <=> D-Glucosamine 6-phosphate. L-Glutamine + D-Fructose 6-phosphate <=> L-Glutamate + D-Glucosamine 6-phosphate (R00768, EC 2.6.1.16). Catalysed by glutamine---fructose-6-phosphate transaminase (isomerizing): glmS (EFER_4027).
(2) D-Glucosamine 6-phosphate <=> alpha-D-Glucosamine 1-phosphate. alpha-D-Glucosamine 1-phosphate <=> D-Glucosamine 6-phosphate (R02060, EC 5.4.2.10). Catalysed by phosphoglucosamine mutase: glmM (EFER_3153).
(3) alpha-D-Glucosamine 1-phosphate <=> N-Acetyl-alpha-D-glucosamine 1-phosphate. Acetyl-CoA + alpha-D-Glucosamine 1-phosphate <=> CoA + N-Acetyl-alpha-D-glucosamine 1-phosphate (R05332, EC 2.3.1.157). Catalysed by bifunctional UDP-N-acetylglucosamine pyrophosphorylase / glucosamine-1-phosphate N-acetyltransferase: glmU (EFER_4028).
(4) N-Acetyl-alpha-D-glucosamine 1-phosphate <=> UDP-N-acetyl-alpha-D-glucosamine. UTP + N-Acetyl-alpha-D-glucosamine 1-phosphate <=> Diphosphate + UDP-N-acetyl-alpha-D-glucosamine (R00416, EC 2.7.7.23). Catalysed by bifunctional UDP-N-acetylglucosamine pyrophosphorylase / glucosamine-1-phosphate N-acetyltransferase: glmU.
(5) UDP-N-acetyl-alpha-D-glucosamine <=> UDP-N-acetyl-3-(1-carboxyvinyl)-D-glucosamine. Phosphoenolpyruvate + UDP-N-acetyl-alpha-D-glucosamine <=> UDP-N-acetyl-3-(1-carboxyvinyl)-D-glucosamine + Orthophosphate (R00660, EC 2.5.1.7). Catalysed by UDP-N-acetylglucosamine 1-carboxyvinyltransferase: murA (EFER_3166).
(6) UDP-N-acetyl-3-(1-carboxyvinyl)-D-glucosamine <=> UDP-N-acetylmuramate. UDP-N-acetylmuramate + NAD+ <=> UDP-N-acetyl-3-(1-carboxyvinyl)-D-glucosamine + NADH + H+ (R03191, EC 1.3.1.98). Catalysed by UDP-N-acetylmuramate dehydrogenase: murB (EFER_3779). Alternatively: UDP-N-acetylmuramate + NADP+ <=> UDP-N-acetyl-3-(1-carboxyvinyl)-D-glucosamine + NADPH + H+ (R03192, EC 1.3.1.98). Catalysed by UDP-N-acetylmuramate dehydrogenase: murB.

Tryptophan biosynthesis, chorismate => tryptophan (module M00023, complete in this genome):
(1) Chorismate <=> Anthranilate. Chorismate + Ammonia <=> Anthranilate + Pyruvate + H2O (R00985, EC 4.1.3.27). Catalysed by anthranilate synthase component I: trpE (EFER_1692); anthranilate synthase/phosphoribosyltransferase: trpD (EFER_1693). Alternatively: Chorismate + L-Glutamine <=> Anthranilate + Pyruvate + L-Glutamate (R00986, EC 4.1.3.27). Catalysed by anthranilate synthase component I: trpE; anthranilate synthase/phosphoribosyltransferase: trpD.
(2) Anthranilate <=> N-(5-Phospho-D-ribosyl)anthranilate. N-(5-Phospho-D-ribosyl)anthranilate + Diphosphate <=> Anthranilate + 5-Phospho-alpha-D-ribose 1-diphosphate (R01073, EC 2.4.2.18). Catalysed by anthranilate synthase/phosphoribosyltransferase: trpD.
(3) N-(5-Phospho-D-ribosyl)anthranilate <=> 1-(2-Carboxyphenylamino)-1-deoxy-D-ribulose 5-phosphate (R03509, EC 5.3.1.24). Catalysed by indole-3-glycerol phosphate synthase / phosphoribosylanthranilate isomerase: trpC (EFER_1694).
(4) 1-(2-Carboxyphenylamino)-1-deoxy-D-ribulose 5-phosphate <=> Indoleglycerol phosphate. 1-(2-Carboxyphenylamino)-1-deoxy-D-ribulose 5-phosphate <=> Indoleglycerol phosphate + CO2 + H2O (R03508, EC 4.1.1.48). Catalysed by indole-3-glycerol phosphate synthase / phosphoribosylanthranilate isomerase: trpC.
(5) Indoleglycerol phosphate <=> L-Tryptophan. L-Serine + Indoleglycerol phosphate <=> L-Tryptophan + D-Glyceraldehyde 3-phosphate + H2O (R02722, EC 4.2.1.20). Catalysed by tryptophan synthase alpha chain: trpA (EFER_1696); tryptophan synthase beta chain: trpB (EFER_1695).

De novo pyrimidine biosynthesis, glutamine (+ PRPP) => UMP (module M00051, complete in this genome):
(1) L-Glutamine <=> Carbamoyl phosphate. 2 ATP + L-Glutamine + HCO3- + H2O <=> 2 ADP + Orthophosphate + L-Glutamate + Carbamoyl phosphate (R00575, EC 6.3.5.5). Catalysed by carbamoyl-phosphate synthase large subunit: carB (EFER_0041); carbamoyl-phosphate synthase small subunit: carA (EFER_0040).
(2) Carbamoyl phosphate <=> N-Carbamoyl-L-aspartate. Carbamoyl phosphate + L-Aspartate <=> Orthophosphate + N-Carbamoyl-L-aspartate (R01397, EC 2.1.3.2). Catalysed by aspartate carbamoyltransferase catalytic subunit: pyrB (EFER_4327); aspartate carbamoyltransferase regulatory subunit: pyrI (EFER_4326).
(3) N-Carbamoyl-L-aspartate <=> (S)-Dihydroorotate. (S)-Dihydroorotate + H2O <=> N-Carbamoyl-L-aspartate (R01993, EC 3.5.2.3). Catalysed by dihydroorotase: pyrC (EFER_1867).
(4) (S)-Dihydroorotate <=> Orotate. (S)-Dihydroorotate + Quinone <=> Orotate + Hydroquinone (R01868, EC 1.3.5.2). Catalysed by dihydroorotate dehydrogenase: pyrD (EFER_1082).
(5) Orotate + 5-Phospho-alpha-D-ribose 1-diphosphate <=> Orotidine 5'-phosphate. Orotidine 5'-phosphate + Diphosphate <=> Orotate + 5-Phospho-alpha-D-ribose 1-diphosphate (R01870, EC 2.4.2.10). Catalysed by orotate phosphoribosyltransferase: pyrE (EFER_3934).
(6) Orotidine 5'-phosphate <=> UMP. Orotidine 5'-phosphate <=> UMP + CO2 (R00965, EC 4.1.1.23). Catalysed by orotidine-5'-phosphate decarboxylase: pyrF (EFER_1673).

Glyoxylate cycle (module M00012, complete in this genome):
(1) Acetyl-CoA + Oxaloacetate <=> Citrate. Reaction R00351 (gltA, prpC), as in step 1 of module M00009.
(2) Citrate <=> cis-Aconitate. Reaction R01325 (acnA, EFER_3665, EFER_3667, acnB, EFER_3669), as in step 2 of module M00009.
(3) cis-Aconitate <=> Isocitrate. Reaction R01900 (acnA, EFER_3665, EFER_3667, acnB, EFER_3669), as in step 2 of module M00009.
(4) Isocitrate <=> Glyoxylate. Isocitrate <=> Succinate + Glyoxylate (R00479, EC 4.1.3.1). Catalysed by isocitrate/methylisocitrate lyase: aceA.
(5) Acetyl-CoA + Glyoxylate <=> (S)-Malate. (S)-Malate + CoA <=> Acetyl-CoA + H2O + Glyoxylate (R00472, EC 2.3.3.9). Catalysed by malate synthase: aceB (EFER_4067).
(6) (S)-Malate <=> Oxaloacetate. Reaction R00342 (mdh), as in step 10 of module M00009.

Und-P-alpha-L-Ara4N biosynthesis, UDP-Glc => UDP-L-Ara4FN => Und-P-alpha-L-Ara4N (module M00761, complete in this genome):
(1) UDP-glucose <=> UDP-glucuronate. UDP-glucose + H2O + 2 NAD+ <=> UDP-glucuronate + 2 NADH + 2 H+ (R00286, EC 1.1.1.22). Catalysed by UDPglucose 6-dehydrogenase: ugd (EFER_2111).
(2) UDP-glucuronate <=> UDP-L-Ara4O. UDP-glucuronate + NAD+ <=> UDP-L-Ara4O + CO2 + NADH + H+ (R07658, EC 1.1.1.305). Catalysed by UDP-4-amino-4-deoxy-L-arabinose formyltransferase / UDP-glucuronic acid dehydrogenase (UDP-4-keto-hexauronic acid decarboxylating): yfbG (EFER_0914).
(3) UDP-L-Ara4O <=> UDP-L-Ara4N. UDP-L-Ara4O + L-Glutamate <=> UDP-L-Ara4N + 2-Oxoglutarate (R07659, EC 2.6.1.87). Catalysed by UDP-4-amino-4-deoxy-L-arabinose-oxoglutarate aminotransferase: yfbE (EFER_0916).
(4) UDP-L-Ara4N <=> UDP-L-Ara4FN. 10-Formyltetrahydrofolate + UDP-L-Ara4N <=> Tetrahydrofolate + UDP-L-Ara4FN (R07660, EC 2.1.2.13). Catalysed by UDP-4-amino-4-deoxy-L-arabinose formyltransferase / UDP-glucuronic acid dehydrogenase (UDP-4-keto-hexauronic acid decarboxylating): yfbG.
(5) UDP-L-Ara4FN <=> Undecaprenyl phosphate alpha-L-Ara4FN. UDP-L-Ara4FN + di-trans,poly-cis-Undecaprenyl phosphate <=> Undecaprenyl phosphate alpha-L-Ara4FN + UDP (R07661, EC 2.4.2.53). Catalysed by undecaprenyl-phosphate 4-deoxy-4-formamido-L-arabinose transferase: yfbF (EFER_0915).
(6) Undecaprenyl phosphate alpha-L-Ara4FN <=> Undecaprenyl phosphate alpha-L-Ara4N. Undecaprenyl phosphate alpha-L-Ara4FN + H2O <=> Undecaprenyl phosphate alpha-L-Ara4N + Formate (R07662, EC 3.5.1.-). Catalysed by undecaprenyl phosphate-alpha-L-ara4FN deformylase: yfbH (EFER_0913).

Pyrimidine deoxyribonucleotide biosynthesis, UDP => dTTP (module M00938, complete in this genome):
(1) UDP <=> dUDP. Reaction R02018 (nrdE, nrdA, nrdF, nrdB), as in step 7 of module M00053.
(2) dUDP <=> dUTP. Reaction R02331 (ndk), as in step 8 of module M00053.
(3) dUTP <=> dUMP. dUTP + H2O <=> dUMP + Diphosphate (R02100, EC 3.6.1.23). Catalysed by dUTP diphosphatase: dut (EFER_3931).
(4) dUMP <=> dTMP. dUMP + 5,10-Methylenetetrahydrofolate <=> Dihydrofolate + dTMP (R02101, EC 2.1.1.45). Catalysed by thymidylate synthase: thyA (EFER_2760).
(5) dTMP <=> dTDP. ATP + dTMP <=> ADP + dTDP (R02094, EC 2.7.4.9). Catalysed by dTMP kinase: tmk (EFER_1829).
(6) dTDP <=> dTTP. ATP + dTDP <=> ADP + dTTP (R02093, EC 2.7.4.6). Catalysed by nucleoside-diphosphate kinase: ndk.

Adenine ribonucleotide degradation, AMP => Urate (module M00958, complete in this genome):
(1) AMP <=> IMP. Reaction R00181. No gene is listed for this step.
(2) IMP <=> Inosine. IMP + H2O <=> Inosine + Orthophosphate (R01126, EC 3.1.3.5, 3.1.3.-). Catalysed by 5'-nucleotidase: nagD (EFER_2434); 5'/3'-nucleotidase: surE (EFER_0324); 5'-nucleotidase / UDP-sugar diphosphatase: ushA (EFER_0532); GMP/IMP 5'-nucleotidase: yrfG (EFER_3365).
(3) From the substrate of step 1: AMP <=> Adenosine. AMP + H2O <=> Adenosine + Orthophosphate (R00183, EC 3.1.3.5). Catalysed by 5'-nucleotidase: nagD; 5'/3'-nucleotidase: surE; 5'-nucleotidase / UDP-sugar diphosphatase: ushA.
(4) Adenosine <=> Inosine. Adenosine + H2O <=> Inosine + Ammonia (R01560, EC 3.5.4.4). Catalysed by adenosine deaminase: add (EFER_1420); purine-nucleoside/S-methyl-5'-thioadenosine phosphorylase / adenosine deaminase: yfiH (EFER_0474).
